Organism: Homo sapiens
Category: Metabolic

Summary
A triglyceride (TG, triacylglycerol, TAG, or triacylglyceride) is an ester derived from glycerol and three fatty acids. Triglycerides are the main constituents of body fat in humans and other animals, as well as vegetable fat. They are also present in the blood to enable the bidirectional transference of adipose fat and blood glucose from the liver, and are a major component of human skin oils. (Wikipedia) De novo biosynthesis of triglycerides is also known as the phosphatidic acid pathway, and it is mainly associated with the liver and adipose tissue. All membrane-localized enzymes are coloured dark green in the image. First, dihydroxyacetone phosphate (or glycerone phosphate) from glycolysis is used by the cytosolic enzyme glycerol-3-phosphate dehydrogenase [NAD(+)] to synthesize sn-glycerol 3-phosphate. Second, the mitochondrial outer membrane enzyme glycerol-3-phosphate acyltransferase esterifies an acyl-group to the sn-1 position of sn-glycerol 3-phosphate to form 1-acyl-sn-glycerol 3-phosphate (lysophosphatidic acid or LPA). The next three steps are localized to the endoplasmic reticulum membrane. The enzyme 1-acyl-sn-glycerol-3-phosphate acyltransferase converts LPA into phosphatidic acid (1,2-diacyl-sn-glycerol 3-phosphate) by esterifying an acyl-group to the sn-2 position of the glycerol backbone. Next, magnesium-dependent phosphatidate phosphatase catalyzes the conversion of phosphatidic acid into diacylglycerol. Last, the enzyme diacylglycerol O-acyltransferase synthesizes triacylglycerol from diacylglycerol and a fatty acyl-CoA.

Reactions
1. NADH + Dihydroxyacetone phosphate + Hydrogen Ion => NAD + Glycerol 3-phosphate; catalyst: Glycerol-3-phosphate dehydrogenase [NAD(+)], cytoplasmic (GPD1)
2. Eicosanoyl-CoA + Glycerol 3-phosphate => Coenzyme A + LPA(20:0/0:0); catalyst: Glycerol-3-phosphate acyltransferase 1, mitochondrial (GPAM)
3. LPA(20:0/0:0) + Isotetradecanoyl-CoA => Coenzyme A + PA(20:0/i-14:0); catalyst: 1-acyl-sn-glycerol-3-phosphate acyltransferase alpha (AGPAT1)
4. Water + PA(20:0/i-14:0) => DG(20:0/i-14:0/0:0) + Phosphate; catalyst: Phosphatidate phosphatase LPIN1 (LPIN1)
5. DG(20:0/i-14:0/0:0) + Isodocosanoyl-CoA => Coenzyme A + TG(20:0/i-14:0/i-22:0); catalyst: Diacylglycerol O-acyltransferase 1 (DGAT1)

Linked pathways
Glycolysis via Dihydroxyacetone phosphate

Proteins
Glycerol-3-phosphate acyltransferase 1, mitochondrial (GPAM, Q9HCL2); Glycerol-3-phosphate dehydrogenase [NAD(+)], cytoplasmic (GPD1, P21695); 1-acyl-sn-glycerol-3-phosphate acyltransferase alpha (AGPAT1, Q99943); Diacylglycerol O-acyltransferase 1 (DGAT1, O75907); Phosphatidate phosphatase LPIN1 (LPIN1, Q14693)

Metabolites
Coenzyme A; DG(20:0/i-14:0/0:0); Dihydroxyacetone phosphate; Eicosanoyl-CoA; Glycerol 3-phosphate; Hydrogen Ion; Isodocosanoyl-CoA; Isotetradecanoyl-CoA; LPA(20:0/0:0); NAD; NADH; PA(20:0/i-14:0); Phosphate; TG(20:0/i-14:0/i-22:0); Water

References
PMID 18238778, PMID 21873652, PMID 16214399, PMID 8944226, PMID 24549054, PMID 7772607, PMID 14702039, PMID 17974005

Pathway: De Novo Triacylglycerol Biosynthesis TG(20:0/i-14:0/i-22:0) (SMP0034155, PW035057)